One subsystem of Path2Models BMID000000142132, a genome-scale metabolic model of Escherichia coli O78:H11 (strain H10407 / ETEC): 43 reactions and 16 genes.
The model assigns no subsystems; reactions are grouped by the KEGG pathway of their KEGG reaction, so a group may be only a fragment of its pathway. Arrows are two-way because the pipeline did not curate directions.

- H(+) + NADH(2-) + (2E)-Octadecenoyl-[acp] ⇌ Octadecanoyl-[acyl-carrier protein] + NAD(+) in the intracellular. R07765 (EC 1.3.1.93), encoded by ETEC_1392.
- H(+) + NADH(2-) + trans-Hexadec-2-enoyl-[acp] ⇌ NAD(+) + palmitoyl-[acyl-carrier protein] in the intracellular. Hexadecanoyl-[acyl-carrier protein]:malonyl-CoA C-acyltransferase(decarboxylating, oxoacyl- and enoyl-reducing) (EC 1.3.1.9, 2.3.1.86), encoded by ETEC_1392.
- CO(2) + 3-Oxostearoyl-[acp] + holo-[acyl-carrier protein] ⇌ carboxyacetyl-[acyl-carrier protein] + palmitoyl-[acyl-carrier protein] in the intracellular. R07762 (EC 2.3.1.179, 2.3.1.199, 2.3.1.41), encoded by ETEC_1160 or ETEC_3185 or ETEC_2459 or ETEC_3182.
- H(+) + trans-Hexadec-2-enoyl-[acp] + NADPH ⇌ NADP(+) + palmitoyl-[acyl-carrier protein] in the intracellular. Hexadecanoyl-[acyl-carrier protein:malonyl-CoA C-acyltransferase(decarboxylating, oxoacyl- and enoyl-reducing and thioester-hydrolysing) (EC 1.3.1.10, 2.3.1.85), encoded by ETEC_1392.
- H(+) + 3-Oxostearoyl-[acp] + NADPH ⇌ 3-Hydroxyoctadecanoyl-[acp] + NADP(+) in the intracellular. R07763 (EC 1.1.1.100), encoded by ETEC_1158 or ETEC_3184.
- H2O + (2E)-Octadecenoyl-[acp] ⇌ 3-Hydroxyoctadecanoyl-[acp] in the intracellular. R07764 (EC 4.2.1.134), encoded by ETEC_0175.
- H(+) + 3-oxopalmitoyl-[acyl-carrier protein] + NADPH ⇌ (3R)-3-Hydroxypalmitoyl-[acyl-carrier protein] + NADP(+) in the intracellular. (3R)-3-Hydroxypalmitoyl-[acyl-carrier-protein]:NADP+ oxidoreductase (EC 1.1.1.100, 2.3.1.85, 2.3.1.86), encoded by ETEC_1158 or ETEC_3184.
- H2O + trans-Hexadec-2-enoyl-[acp] ⇌ (3R)-3-Hydroxypalmitoyl-[acyl-carrier protein] in the intracellular. (3R)-3-Hydroxypalmitoyl-[acyl-carrier-protein] hydro-lyase (EC 2.3.1.85, 2.3.1.86, 4.2.1.59, 4.2.1.61), encoded by ETEC_0175 or ETEC_1024.
- H(+) + 3-Oxotetradecanoyl-[acp] + NADPH ⇌ (3R)-3-Hydroxytetradecanoyl-[acyl-carrier protein] + NADP(+) in the intracellular. (3R)-3-Hydroxytetradecanoyl-[acyl-carrier-protein]:NADP+ oxidoreductase (EC 1.1.1.100, 2.3.1.85, 2.3.1.86), encoded by ETEC_1158 or ETEC_3184.
- H2O + trans-Tetradec-2-enoyl-[acp] ⇌ (3R)-3-Hydroxytetradecanoyl-[acyl-carrier protein] in the intracellular. (3R)-3-Hydroxypalmitoyl-[acyl-carrier-protein] hydro-lyase (EC 2.3.1.85, 2.3.1.86, 4.2.1.59, 4.2.1.61), encoded by ETEC_0175 or ETEC_1024.
- H(+) + 3-Oxododecanoyl-[acp] + NADPH ⇌ (R)-3-Hydroxydodecanoyl-[acp] + NADP(+) in the intracellular. (3R)-3-Hydroxydodecanoyl-[acyl-carrier-protein]:NADP+ oxidoreductase (EC 1.1.1.100, 2.3.1.85, 2.3.1.86), encoded by ETEC_1158 or ETEC_3184.
- H2O + trans-Dodec-2-enoyl-[acp] ⇌ (R)-3-Hydroxydodecanoyl-[acp] in the intracellular. (3R)-3-Hydroxybutanoyl-[acyl-carrier-protein] hydro-lyase (EC 2.3.1.85, 2.3.1.86, 4.2.1.58, 4.2.1.59, 4.2.1.60, 4.2.1.61), encoded by ETEC_0175 or ETEC_1024.
- H(+) + 3-Oxodecanoyl-[acp] + NADPH ⇌ (3R)-3-Hydroxydecanoyl-[acyl-carrier protein] + NADP(+) in the intracellular. (3R)-3-Hydroxydecanoyl-[acyl-carrier-protein]:NADP+ oxidoreductase (EC 1.1.1.100, 2.3.1.85, 2.3.1.86), encoded by ETEC_1158 or ETEC_3184.
- H2O + trans-Dec-2-enoyl-[acp] ⇌ (3R)-3-Hydroxydecanoyl-[acyl-carrier protein] in the intracellular. (3R)-3-Hydroxybutanoyl-[acyl-carrier-protein] hydro-lyase (EC 2.3.1.85, 2.3.1.86, 4.2.1.58, 4.2.1.59, 4.2.1.60, 4.2.1.61), encoded by ETEC_0175 or ETEC_1024.
- H(+) + 3-Oxooctanoyl-[acp] + NADPH ⇌ (3R)-3-Hydroxyoctanoyl-[acyl-carrier protein] + NADP(+) in the intracellular. (3R)-3-Hydroxyoctanoyl-[acyl-carrier-protein]:NADP+ oxidoreductase (EC 1.1.1.100, 2.3.1.85, 2.3.1.86), encoded by ETEC_1158 or ETEC_3184.
- H2O + trans-Oct-2-enoyl-[acp] ⇌ (3R)-3-Hydroxyoctanoyl-[acyl-carrier protein] in the intracellular. (3R)-3-Hydroxybutanoyl-[acyl-carrier-protein] hydro-lyase (EC 2.3.1.85, 2.3.1.86, 4.2.1.58, 4.2.1.59, 4.2.1.61), encoded by ETEC_0175 or ETEC_1024.
- H(+) + 3-Oxohexanoyl-[acp] + NADPH ⇌ (R)-3-Hydroxyhexanoyl-[acp] + NADP(+) in the intracellular. (3R)-3-Hydroxyhexanoyl-[acyl-carrier-protein]:NADP+ oxidoreductase (EC 1.1.1.100, 2.3.1.85, 2.3.1.86), encoded by ETEC_1158 or ETEC_3184.
- H2O + trans-Hex-2-enoyl-[acp] ⇌ (R)-3-Hydroxyhexanoyl-[acp] in the intracellular. (3R)-3-Hydroxybutanoyl-[acyl-carrier-protein] hydro-lyase (EC 2.3.1.85, 2.3.1.86, 4.2.1.58, 4.2.1.59), encoded by ETEC_0175 or ETEC_1024.
- H(+) + acetoacetyl-[acyl-carrier protein] + NADPH ⇌ NADP(+) + (3R)-3-Hydroxybutanoyl-[acyl-carrier protein] in the intracellular. (3R)-3-Hydroxybutanoyl-[acyl-carrier protein]:NADP+ oxidoreductase (EC 1.1.1.100, 2.3.1.85, 2.3.1.86), encoded by ETEC_1158 or ETEC_3184.
- H2O + But-2-enoyl-[acyl-carrier protein] ⇌ (3R)-3-Hydroxybutanoyl-[acyl-carrier protein] in the intracellular. (3R)-3-Hydroxybutanoyl-[acyl-carrier-protein] hydro-lyase (EC 4.2.1.58, 4.2.1.59), encoded by ETEC_0175 or ETEC_1024.
- H(+) + trans-Tetradec-2-enoyl-[acp] + NADPH ⇌ NADP(+) + myristoyl-[acyl-carrier protein] in the intracellular. Tetradecanoyl-[acyl-carrier protein]:malonyl-CoA C-acyltransferase(decarboxylating, oxoacyl- and enoyl-reducing and thioester-hydrolysing) (EC 1.3.1.10, 2.3.1.85), encoded by ETEC_1392.
- CO(2) + 3-oxopalmitoyl-[acyl-carrier protein] + holo-[acyl-carrier protein] ⇌ carboxyacetyl-[acyl-carrier protein] + myristoyl-[acyl-carrier protein] in the intracellular. Tetradecanoyl-[acyl-carrier protein]:malonyl-[acyl-carrier-protein] C-acyltransferase (decarboxylating) (EC 2.3.1.179, 2.3.1.180, 2.3.1.41, 2.3.1.85, 2.3.1.86), encoded by ETEC_1160 or ETEC_3185 or ETEC_2459 or ETEC_3182.
- acetyl-[acyl-carrier protein] + carboxyacetyl-[acyl-carrier protein] ⇌ acetoacetyl-[acyl-carrier protein] + CO(2) + holo-[acyl-carrier protein] in the intracellular. Acyl-[acyl-carrier-protein]:malonyl-[acyl-carrier-protein] C-acyltransferase (decarboxylating) (EC 2.3.1.179, 2.3.1.180, 2.3.1.41, 2.3.1.85, 2.3.1.86), encoded by ETEC_1156 or ETEC_2459 or ETEC_3182 or ETEC_1160 or ETEC_3185.
- CoA + acetyl-[acyl-carrier protein] ⇌ acetyl-CoA(4-) + holo-[acyl-carrier protein] in the intracellular. acetyl-CoA:[acyl-carrier-protein] S-acetyltransferase (EC 2.3.1.179, 2.3.1.180, 2.3.1.38, 2.3.1.41, 2.3.1.85, 2.3.1.86), encoded by ETEC_1156.
- CO(2) + 3-Oxotetradecanoyl-[acp] + holo-[acyl-carrier protein] ⇌ carboxyacetyl-[acyl-carrier protein] + a dodecanoyl-[acp] in the intracellular. dodecanoyl-[acyl-carrier-protein]:malonyl-[acyl-carrier-protein] C-acyltransferase (decarboxylating) (EC 2.3.1.179, 2.3.1.180, 2.3.1.41, 2.3.1.85, 2.3.1.86), encoded by ETEC_1160 or ETEC_3185 or ETEC_2459 or ETEC_3182.
- H(+) + NADH(2-) + trans-Dodec-2-enoyl-[acp] ⇌ a dodecanoyl-[acp] + NAD(+) in the intracellular. Dodecanoyl-[acyl-carrier protein]:malonyl-CoA C-acyltransferase(decarboxylating, oxoacyl- and enoyl-reducing) (EC 1.3.1.9, 2.3.1.86), encoded by ETEC_1392.
- H(+) + trans-Dodec-2-enoyl-[acp] + NADPH ⇌ NADP(+) + a dodecanoyl-[acp] in the intracellular. Dodecanoyl-[acyl-carrier protein]: malonyl-CoA C-acyltransferase(decarboxylating, oxoacyl- and enoyl-reducing and thioester-hydrolysing) (EC 1.3.1.10, 2.3.1.85), encoded by ETEC_1392.
- H(+) + trans-Dec-2-enoyl-[acp] + NADPH ⇌ decanoyl-[acyl-carrier protein] + NADP(+) in the intracellular. Decanoyl-[acyl-carrier protein]:malonyl-CoA C-acyltransferase(decarboxylating, oxoacyl- and enoyl-reducing and thioester-hydrolysing) (EC 1.3.1.10, 2.3.1.85), encoded by ETEC_1392.
- CO(2) + 3-Oxododecanoyl-[acp] + holo-[acyl-carrier protein] ⇌ decanoyl-[acyl-carrier protein] + carboxyacetyl-[acyl-carrier protein] in the intracellular. Decanoyl-[acyl-carrier protein]:malonyl-[acyl-carrier-protein] C-acyltransferase (decarboxylating) (EC 2.3.1.179, 2.3.1.180, 2.3.1.41, 2.3.1.85, 2.3.1.86), encoded by ETEC_1160 or ETEC_3185 or ETEC_2459 or ETEC_3182.
- H(+) + NADH(2-) + trans-Dec-2-enoyl-[acp] ⇌ decanoyl-[acyl-carrier protein] + NAD(+) in the intracellular. Decanoyl-[acyl-carrier protein]:malonyl-CoA C-acyltransferase(decarboxylating, oxoacyl- and enoyl-reducing) (EC 1.3.1.9, 2.3.1.86), encoded by ETEC_1392.
- H(+) + NADH(2-) + trans-Tetradec-2-enoyl-[acp] ⇌ myristoyl-[acyl-carrier protein] + NAD(+) in the intracellular. Tetradecanoyl-[acyl-carrier protein]:malonyl-CoA C-acyltransferase(decarboxylating, oxoacyl- and enoyl-reducing) (EC 1.3.1.9, 2.3.1.86), encoded by ETEC_1392.
- H(+) + NADH(2-) + trans-Oct-2-enoyl-[acp] ⇌ NAD(+) + octanoyl-[acyl-carrier protein] in the intracellular. Octanoyl-[acyl-carrier protein]:malonyl-CoA C-acyltransferase(decarboxylating, oxoacyl- and enoyl-reducing) (EC 1.3.1.9, 2.3.1.86), encoded by ETEC_1392.
- H(+) + NADH(2-) + trans-Hex-2-enoyl-[acp] ⇌ Hexanoyl-[acp] + NAD(+) in the intracellular. Hexanoyl-[acyl-carrier protein]:malonyl-CoA C-acyltransferase(decarboxylating, oxoacyl- and enoyl-reducing) (EC 1.3.1.9, 2.3.1.86), encoded by ETEC_1392.
- CO(2) + 3-Oxooctanoyl-[acp] + holo-[acyl-carrier protein] ⇌ carboxyacetyl-[acyl-carrier protein] + Hexanoyl-[acp] in the intracellular. hexanoyl-[acyl-carrier protein]:malonyl-[acyl-carrier-protein] C-acyltransferase (decarboxylating) (EC 2.3.1.179, 2.3.1.180, 2.3.1.41, 2.3.1.85, 2.3.1.86), encoded by ETEC_1160 or ETEC_3185 or ETEC_2459 or ETEC_3182.
- H(+) + trans-Hex-2-enoyl-[acp] + NADPH ⇌ Hexanoyl-[acp] + NADP(+) in the intracellular. Hexanoyl-[acyl-carrier protein]:oxoacyl- and enoyl-reducing and thioester-hydrolysing) (EC 1.3.1.10, 2.3.1.85), encoded by ETEC_1392.
- H(+) + trans-Oct-2-enoyl-[acp] + NADPH ⇌ NADP(+) + octanoyl-[acyl-carrier protein] in the intracellular. Octanoyl-[acyl-carrier protein]:malonyl-CoA C-acyltransferase(decarboxylating, oxoacyl- and enoyl-reducing and thioester-hydrolysing) (EC 1.3.1.10, 2.3.1.85), encoded by ETEC_1392.
- H(+) + But-2-enoyl-[acyl-carrier protein] + NADPH ⇌ Butyryl-[acp] + NADP(+) in the intracellular. Butyryl-[acyl-carrier protein]:malonyl-CoA C-acyltransferase(decarboxylating, oxoacyl- and enoyl-reducing and thioester-hydrolysing) (EC 1.3.1.10), encoded by ETEC_1392.
- CO(2) + 3-Oxohexanoyl-[acp] + holo-[acyl-carrier protein] ⇌ carboxyacetyl-[acyl-carrier protein] + Butyryl-[acp] in the intracellular. butyryl-[acyl-carrier protein]:malonyl-[acyl-carrier-protein] C-acyltransferase (decarboxylating) (EC 2.3.1.179, 2.3.1.180, 2.3.1.41, 2.3.1.85, 2.3.1.86), encoded by ETEC_1160 or ETEC_3185 or ETEC_2459 or ETEC_3182.
- H(+) + NADH(2-) + But-2-enoyl-[acyl-carrier protein] ⇌ Butyryl-[acp] + NAD(+) in the intracellular. Butyryl-[acyl-carrier protein]:malonyl-CoA C-acyltransferase(decarboxylating, oxoacyl- and enoyl-reducing) (EC 1.3.1.9, 2.3.1.86), encoded by ETEC_1392.
- CO(2) + 3-Oxodecanoyl-[acp] + holo-[acyl-carrier protein] ⇌ carboxyacetyl-[acyl-carrier protein] + octanoyl-[acyl-carrier protein] in the intracellular. Octanoyl-[acyl-carrier protein]:malonyl-[acyl-carrier-protein] C-acyltransferase (decarboxylating) (EC 2.3.1.179, 2.3.1.180, 2.3.1.41, 2.3.1.85, 2.3.1.86), encoded by ETEC_1160 or ETEC_3185 or ETEC_2459 or ETEC_3182.
- CoA + carboxyacetyl-[acyl-carrier protein] ⇌ malonyl-CoA(5-) + holo-[acyl-carrier protein] in the intracellular. Malonyl-CoA:[acyl-carrier-protein] S-malonyltransferase (EC 2.3.1.0, 2.3.1.39, 2.3.1.85, 2.3.1.86), encoded by ETEC_1157.
- H(+) + malonyl-CoA(5-) + ADP + phosphate ⇌ acetyl-CoA(4-) + ATP + bicarbonate in the intracellular. Acetyl-CoA:carbon-dioxide ligase (ADP-forming) (EC 6.4.1.2), encoded by ETEC_0180 or ETEC_2452 or ETEC_3514 or ETEC_3515.
- diphosphate(3-) + AMP + palmitoyl-CoA ⇌ palmitate + CoA + ATP in the intracellular. Palmitate:CoA ligase (AMP-forming) (EC 6.2.1.12, 6.2.1.3), encoded by ETEC_1837.

Subsystem: Fatty acid biosynthesis